Metabolic pathways - Pseudomonas aeruginosa B136-33 (part 1 of 10)
KEGG pathway psg01100
Organism: Pseudomonas aeruginosa B136-33 (Prokaryotes > Bacteria > other Gammaproteobacteria > Pseudomonas)
Projected from a reference pathway through KEGG orthologs, so not all of it need apply to this organism.
Class: Pathway map

[Fatty acid biosynthesis, elongation (module M00083, complete in this genome)]
Step 1: Acetyl-[acyl-carrier protein] + Malonyl-[acyl-carrier protein] <=> Acetoacetyl-[acp]. Acetyl-[acyl-carrier protein] + Malonyl-[acyl-carrier protein] <=> Acetoacetyl-[acp] + CO2 + Acyl-carrier protein (R04355, EC 2.3.1.179, 2.3.1.41). Catalysed by 3-oxoacyl-[acyl-carrier-protein] synthase I: G655_00505, G655_17165; 3-oxoacyl-[acyl-carrier-protein] synthase II: G655_09965, G655_18315.
Step 2: Acetoacetyl-[acp] <=> (3R)-3-Hydroxybutanoyl-[acyl-carrier protein]. (3R)-3-Hydroxybutanoyl-[acyl-carrier protein] + NADP+ <=> Acetoacetyl-[acp] + NADPH + H+ (R04533, EC 1.1.1.100). Catalysed by 3-oxoacyl-[acyl-carrier protein] reductase: fabG (G655_00920), G655_04235, fabG (G655_09955), G655_17865, fabG (G655_22575), fabG (G655_25215), G655_29035.
Step 3: (3R)-3-Hydroxybutanoyl-[acyl-carrier protein] <=> But-2-enoyl-[acyl-carrier protein]. (3R)-3-Hydroxybutanoyl-[acyl-carrier protein] <=> But-2-enoyl-[acyl-carrier protein] + H2O (R04428, EC 4.2.1.59). Catalysed by 3-hydroxyacyl-[acyl-carrier protein] dehydratase / trans-2-decenoyl-[acyl-carrier protein] isomerase: G655_17160; 3-hydroxyacyl-[acyl-carrier-protein] dehydratase: fabZ (G655_06570).
Step 4: But-2-enoyl-[acyl-carrier protein] <=> Butyryl-[acp]. Butyryl-[acp] + NAD+ <=> But-2-enoyl-[acyl-carrier protein] + NADH + H+ (R04429, EC 1.3.1.9). Catalysed by enoyl-[acyl-carrier protein] reductase I: G655_16125; enoyl-[acyl-carrier protein] reductase / trans-2-enoyl-CoA reductase (NAD+): G655_10040. Alternatively: Butyryl-[acp] + NADP+ <=> But-2-enoyl-[acyl-carrier protein] + NADPH + H+ (R04430, EC 1.3.1.10). Catalysed by enoyl-[acyl-carrier protein] reductase I: G655_16125.
Step 5: Butyryl-[acp] + Malonyl-[acyl-carrier protein] <=> 3-Oxohexanoyl-[acp]. Butyryl-[acp] + Malonyl-[acyl-carrier protein] <=> 3-Oxohexanoyl-[acp] + CO2 + Acyl-carrier protein (R04952, EC 2.3.1.179, 2.3.1.41). Catalysed by 3-oxoacyl-[acyl-carrier-protein] synthase I: G655_00505, G655_17165; 3-oxoacyl-[acyl-carrier-protein] synthase II: G655_09965, G655_18315.
Step 6: 3-Oxohexanoyl-[acp] <=> (3R)-3-Hydroxyhexanoyl-[acyl-carrier protein]. (3R)-3-Hydroxyhexanoyl-[acyl-carrier protein] + NADP+ <=> 3-Oxohexanoyl-[acp] + NADPH + H+ (R04953, EC 1.1.1.100). Catalysed by 3-oxoacyl-[acyl-carrier protein] reductase: fabG, G655_04235, G655_17865, G655_29035.
Step 7: (3R)-3-Hydroxyhexanoyl-[acyl-carrier protein] <=> trans-Hex-2-enoyl-[acp]. (3R)-3-Hydroxyhexanoyl-[acyl-carrier protein] <=> trans-Hex-2-enoyl-[acp] + H2O (R04954, EC 4.2.1.59). Catalysed by 3-hydroxyacyl-[acyl-carrier protein] dehydratase / trans-2-decenoyl-[acyl-carrier protein] isomerase: G655_17160; 3-hydroxyacyl-[acyl-carrier-protein] dehydratase: fabZ.
Step 8: trans-Hex-2-enoyl-[acp] <=> Hexanoyl-[acp]. Hexanoyl-[acp] + NAD+ <=> trans-Hex-2-enoyl-[acp] + NADH + H+ (R04955, EC 1.3.1.9). Catalysed by enoyl-[acyl-carrier protein] reductase I: G655_16125; enoyl-[acyl-carrier protein] reductase / trans-2-enoyl-CoA reductase (NAD+): G655_10040. Alternatively: Hexanoyl-[acp] + NADP+ <=> trans-Hex-2-enoyl-[acp] + NADPH + H+ (R04956, EC 1.3.1.10). Catalysed by enoyl-[acyl-carrier protein] reductase I: G655_16125.
Step 9: Hexanoyl-[acp] + Malonyl-[acyl-carrier protein] <=> 3-Oxooctanoyl-[acp]. Hexanoyl-[acp] + Malonyl-[acyl-carrier protein] <=> 3-Oxooctanoyl-[acp] + CO2 + Acyl-carrier protein (R04957, EC 2.3.1.179, 2.3.1.41). Catalysed by 3-oxoacyl-[acyl-carrier-protein] synthase I: G655_00505, G655_17165; 3-oxoacyl-[acyl-carrier-protein] synthase II: G655_09965, G655_18315.
Step 10: 3-Oxooctanoyl-[acp] <=> (3R)-3-Hydroxyoctanoyl-[acyl-carrier protein]. (3R)-3-Hydroxyoctanoyl-[acyl-carrier protein] + NADP+ <=> 3-Oxooctanoyl-[acp] + NADPH + H+ (R04536, EC 1.1.1.100). Catalysed by 3-oxoacyl-[acyl-carrier protein] reductase: fabG, G655_04235, G655_17865, G655_29035.
Step 11: (3R)-3-Hydroxyoctanoyl-[acyl-carrier protein] <=> trans-Oct-2-enoyl-[acp]. (3R)-3-Hydroxyoctanoyl-[acyl-carrier protein] <=> trans-Oct-2-enoyl-[acp] + H2O (R04537, EC 4.2.1.59). Catalysed by 3-hydroxyacyl-[acyl-carrier protein] dehydratase / trans-2-decenoyl-[acyl-carrier protein] isomerase: G655_17160; 3-hydroxyacyl-[acyl-carrier-protein] dehydratase: fabZ.
Step 12: trans-Oct-2-enoyl-[acp] <=> Octanoyl-[acp]. Octanoyl-[acp] + NAD+ <=> trans-Oct-2-enoyl-[acp] + NADH + H+ (R04958, EC 1.3.1.9). Catalysed by enoyl-[acyl-carrier protein] reductase I: G655_16125; enoyl-[acyl-carrier protein] reductase / trans-2-enoyl-CoA reductase (NAD+): G655_10040. Alternatively: Octanoyl-[acp] + NADP+ <=> trans-Oct-2-enoyl-[acp] + NADPH + H+ (R04959, EC 1.3.1.10). Catalysed by enoyl-[acyl-carrier protein] reductase I: G655_16125.
Step 13: Octanoyl-[acp] + Malonyl-[acyl-carrier protein] <=> 3-Oxodecanoyl-[acp]. Octanoyl-[acp] + Malonyl-[acyl-carrier protein] <=> 3-Oxodecanoyl-[acp] + CO2 + Acyl-carrier protein (R04960, EC 2.3.1.179, 2.3.1.41). Catalysed by 3-oxoacyl-[acyl-carrier-protein] synthase I: G655_00505, G655_17165; 3-oxoacyl-[acyl-carrier-protein] synthase II: G655_09965, G655_18315.
Step 14: 3-Oxodecanoyl-[acp] <=> (3R)-3-Hydroxydecanoyl-[acyl-carrier protein]. (3R)-3-Hydroxydecanoyl-[acyl-carrier protein] + NADP+ <=> 3-Oxodecanoyl-[acp] + NADPH (R04534, EC 1.1.1.100). Catalysed by 3-oxoacyl-[acyl-carrier protein] reductase: fabG, G655_04235, G655_17865, G655_29035.
Step 15: (3R)-3-Hydroxydecanoyl-[acyl-carrier protein] <=> trans-Dec-2-enoyl-[acp]. (3R)-3-Hydroxydecanoyl-[acyl-carrier protein] <=> trans-Dec-2-enoyl-[acp] + H2O (R04535, EC 4.2.1.59). Catalysed by 3-hydroxyacyl-[acyl-carrier protein] dehydratase / trans-2-decenoyl-[acyl-carrier protein] isomerase: G655_17160; 3-hydroxyacyl-[acyl-carrier-protein] dehydratase: fabZ.
Step 16: trans-Dec-2-enoyl-[acp] <=> Decanoyl-[acp]. Decanoyl-[acp] + NAD+ <=> trans-Dec-2-enoyl-[acp] + NADH + H+ (R04961, EC 1.3.1.9). Catalysed by enoyl-[acyl-carrier protein] reductase I: G655_16125; enoyl-[acyl-carrier protein] reductase / trans-2-enoyl-CoA reductase (NAD+): G655_10040. Alternatively: Decanoyl-[acp] + NADP+ <=> trans-Dec-2-enoyl-[acp] + NADPH + H+ (R04962, EC 1.3.1.10). Catalysed by enoyl-[acyl-carrier protein] reductase I: G655_16125.
Step 17: Decanoyl-[acp] + Malonyl-[acyl-carrier protein] <=> 3-Oxododecanoyl-[acp]. Decanoyl-[acp] + Malonyl-[acyl-carrier protein] <=> 3-Oxododecanoyl-[acp] + CO2 + Acyl-carrier protein (R04963, EC 2.3.1.179, 2.3.1.41). Catalysed by 3-oxoacyl-[acyl-carrier-protein] synthase I: G655_00505, G655_17165; 3-oxoacyl-[acyl-carrier-protein] synthase II: G655_09965, G655_18315.
Step 18: 3-Oxododecanoyl-[acp] <=> (3R)-3-Hydroxydodecanoyl-[acyl-carrier protein]. (3R)-3-Hydroxydodecanoyl-[acyl-carrier protein] + NADP+ <=> 3-Oxododecanoyl-[acp] + NADPH + H+ (R04964, EC 1.1.1.100). Catalysed by 3-oxoacyl-[acyl-carrier protein] reductase: fabG, G655_04235, G655_17865, G655_29035.
Step 19: (3R)-3-Hydroxydodecanoyl-[acyl-carrier protein] <=> trans-Dodec-2-enoyl-[acp]. (3R)-3-Hydroxydodecanoyl-[acyl-carrier protein] <=> trans-Dodec-2-enoyl-[acp] + H2O (R04965, EC 4.2.1.59). Catalysed by 3-hydroxyacyl-[acyl-carrier protein] dehydratase / trans-2-decenoyl-[acyl-carrier protein] isomerase: G655_17160; 3-hydroxyacyl-[acyl-carrier-protein] dehydratase: fabZ.
Step 20: trans-Dodec-2-enoyl-[acp] <=> Dodecanoyl-[acyl-carrier protein]. Dodecanoyl-[acyl-carrier protein] + NAD+ <=> trans-Dodec-2-enoyl-[acp] + NADH + H+ (R04724, EC 1.3.1.9). Catalysed by enoyl-[acyl-carrier protein] reductase I: G655_16125; enoyl-[acyl-carrier protein] reductase / trans-2-enoyl-CoA reductase (NAD+): G655_10040. Alternatively: Dodecanoyl-[acyl-carrier protein] + NADP+ <=> trans-Dodec-2-enoyl-[acp] + NADPH + H+ (R04725, EC 1.3.1.10). Catalysed by enoyl-[acyl-carrier protein] reductase I: G655_16125.
Step 21: Dodecanoyl-[acyl-carrier protein] + Malonyl-[acyl-carrier protein] <=> 3-Oxotetradecanoyl-[acp]. Dodecanoyl-[acyl-carrier protein] + Malonyl-[acyl-carrier protein] <=> 3-Oxotetradecanoyl-[acp] + CO2 + Acyl-carrier protein (R04726, EC 2.3.1.179, 2.3.1.41). Catalysed by 3-oxoacyl-[acyl-carrier-protein] synthase I: G655_00505, G655_17165; 3-oxoacyl-[acyl-carrier-protein] synthase II: G655_09965, G655_18315.
Step 22: 3-Oxotetradecanoyl-[acp] <=> (3R)-3-Hydroxytetradecanoyl-[acyl-carrier protein]. (3R)-3-Hydroxytetradecanoyl-[acyl-carrier protein] + NADP+ <=> 3-Oxotetradecanoyl-[acp] + NADPH + H+ (R04566, EC 1.1.1.100). Catalysed by 3-oxoacyl-[acyl-carrier protein] reductase: fabG, G655_04235, G655_17865, G655_29035.
Step 23: (3R)-3-Hydroxytetradecanoyl-[acyl-carrier protein] <=> trans-Tetradec-2-enoyl-[acp]. (3R)-3-Hydroxytetradecanoyl-[acyl-carrier protein] <=> trans-Tetradec-2-enoyl-[acp] + H2O (R04568, EC 4.2.1.59). Catalysed by 3-hydroxyacyl-[acyl-carrier protein] dehydratase / trans-2-decenoyl-[acyl-carrier protein] isomerase: G655_17160; 3-hydroxyacyl-[acyl-carrier-protein] dehydratase: fabZ.
Step 24: trans-Tetradec-2-enoyl-[acp] <=> Tetradecanoyl-[acp]. Tetradecanoyl-[acp] + NAD+ <=> trans-Tetradec-2-enoyl-[acp] + NADH + H+ (R04966, EC 1.3.1.9). Catalysed by enoyl-[acyl-carrier protein] reductase I: G655_16125; enoyl-[acyl-carrier protein] reductase / trans-2-enoyl-CoA reductase (NAD+): G655_10040. Alternatively: Tetradecanoyl-[acp] + NADP+ <=> trans-Tetradec-2-enoyl-[acp] + NADPH + H+ (R04967, EC 1.3.1.10). Catalysed by enoyl-[acyl-carrier protein] reductase I: G655_16125.
Step 25: Tetradecanoyl-[acp] + Malonyl-[acyl-carrier protein] <=> 3-Oxohexadecanoyl-[acp]. Tetradecanoyl-[acp] + Malonyl-[acyl-carrier protein] <=> 3-Oxohexadecanoyl-[acp] + CO2 + Acyl-carrier protein (R04968, EC 2.3.1.179, 2.3.1.41). Catalysed by 3-oxoacyl-[acyl-carrier-protein] synthase I: G655_00505, G655_17165; 3-oxoacyl-[acyl-carrier-protein] synthase II: G655_09965, G655_18315.
Step 26: 3-Oxohexadecanoyl-[acp] <=> (3R)-3-Hydroxypalmitoyl-[acyl-carrier protein]. (3R)-3-Hydroxypalmitoyl-[acyl-carrier protein] + NADP+ <=> 3-Oxohexadecanoyl-[acp] + NADPH + H+ (R04543, EC 1.1.1.100). Catalysed by 3-oxoacyl-[acyl-carrier protein] reductase: fabG, G655_04235, G655_17865, G655_29035.
Step 27: (3R)-3-Hydroxypalmitoyl-[acyl-carrier protein] <=> trans-Hexadec-2-enoyl-[acp]. (3R)-3-Hydroxypalmitoyl-[acyl-carrier protein] <=> trans-Hexadec-2-enoyl-[acp] + H2O (R04544, EC 4.2.1.59). Catalysed by 3-hydroxyacyl-[acyl-carrier protein] dehydratase / trans-2-decenoyl-[acyl-carrier protein] isomerase: G655_17160; 3-hydroxyacyl-[acyl-carrier-protein] dehydratase: fabZ.
Step 28: trans-Hexadec-2-enoyl-[acp] <=> Hexadecanoyl-[acp]. Hexadecanoyl-[acp] + NAD+ <=> trans-Hexadec-2-enoyl-[acp] + NADH + H+ (R04969, EC 1.3.1.9). Catalysed by enoyl-[acyl-carrier protein] reductase I: G655_16125; enoyl-[acyl-carrier protein] reductase / trans-2-enoyl-CoA reductase (NAD+): G655_10040. Alternatively: Hexadecanoyl-[acp] + NADP+ <=> trans-Hexadec-2-enoyl-[acp] + NADPH + H+ (R04970, EC 1.3.1.10). Catalysed by enoyl-[acyl-carrier protein] reductase I: G655_16125.

[beta-Oxidation (module M00087, complete in this genome)]
Step 1: Palmitoyl-CoA <=> trans-Hexadec-2-enoyl-CoA. Palmitoyl-CoA + FAD <=> trans-Hexadec-2-enoyl-CoA + FADH2 (R01279, EC 1.3.8.7, 1.3.8.8, 1.3.99.-). Catalysed by acyl-CoA dehydrogenase: G655_12265, G655_14030, G655_17545, G655_20955, G655_26240, G655_26320; long-chain-acyl-CoA dehydrogenase: G655_19310, G655_22805; acyl-CoA dehydrogenase: fadE (G655_10795).
Step 2: trans-Hexadec-2-enoyl-CoA <=> (S)-3-Hydroxyhexadecanoyl-CoA. (S)-3-Hydroxyhexadecanoyl-CoA <=> trans-Hexadec-2-enoyl-CoA + H2O (R04738, EC 4.2.1.17). Catalysed by enoyl-CoA hydratase: G655_06840, G655_17065; 3-hydroxyacyl-CoA dehydrogenase / enoyl-CoA hydratase / 3-hydroxybutyryl-CoA epimerase: G655_16485; 3-hydroxyacyl-CoA dehydrogenase / enoyl-CoA hydratase / 3-hydroxybutyryl-CoA epimerase / enoyl-CoA isomerase: fadB (G655_09715).
Step 3: (S)-3-Hydroxyhexadecanoyl-CoA <=> 3-Oxopalmitoyl-CoA. (S)-3-Hydroxyhexadecanoyl-CoA + NAD+ <=> 3-Oxopalmitoyl-CoA + NADH + H+ (R04737, EC 1.1.1.35). Catalysed by 3-hydroxyacyl-CoA dehydrogenase / enoyl-CoA hydratase / 3-hydroxybutyryl-CoA epimerase: G655_16485; 3-hydroxyacyl-CoA dehydrogenase / enoyl-CoA hydratase / 3-hydroxybutyryl-CoA epimerase / enoyl-CoA isomerase: fadB.
Step 4: 3-Oxopalmitoyl-CoA <=> Tetradecanoyl-CoA + Acetyl-CoA. Tetradecanoyl-CoA + Acetyl-CoA <=> CoA + 3-Oxopalmitoyl-CoA (R03991, EC 2.3.1.16). Catalysed by acetyl-CoA acyltransferase: G655_07445, fadA (G655_09720), G655_10095.
Step 5: Tetradecanoyl-CoA <=> trans-Tetradec-2-enoyl-CoA. Tetradecanoyl-CoA + FAD <=> trans-Tetradec-2-enoyl-CoA + FADH2 (R03990, EC 1.3.8.7, 1.3.8.8, 1.3.99.-). Catalysed by acyl-CoA dehydrogenase: G655_12265, G655_14030, G655_17545, G655_20955, G655_26240, G655_26320; long-chain-acyl-CoA dehydrogenase: G655_19310, G655_22805; acyl-CoA dehydrogenase: fadE.
Step 6: trans-Tetradec-2-enoyl-CoA <=> (S)-3-Hydroxytetradecanoyl-CoA. (S)-3-Hydroxytetradecanoyl-CoA <=> trans-Tetradec-2-enoyl-CoA + H2O (R04740, EC 4.2.1.17). Catalysed by enoyl-CoA hydratase: G655_06840, G655_17065; 3-hydroxyacyl-CoA dehydrogenase / enoyl-CoA hydratase / 3-hydroxybutyryl-CoA epimerase: G655_16485; 3-hydroxyacyl-CoA dehydrogenase / enoyl-CoA hydratase / 3-hydroxybutyryl-CoA epimerase / enoyl-CoA isomerase: fadB.
Step 7: (S)-3-Hydroxytetradecanoyl-CoA <=> 3-Oxotetradecanoyl-CoA. (S)-3-Hydroxytetradecanoyl-CoA + NAD+ <=> 3-Oxotetradecanoyl-CoA + NADH (R04739, EC 1.1.1.35). Catalysed by 3-hydroxyacyl-CoA dehydrogenase / enoyl-CoA hydratase / 3-hydroxybutyryl-CoA epimerase: G655_16485; 3-hydroxyacyl-CoA dehydrogenase / enoyl-CoA hydratase / 3-hydroxybutyryl-CoA epimerase / enoyl-CoA isomerase: fadB.
Step 8: 3-Oxotetradecanoyl-CoA <=> Lauroyl-CoA + Acetyl-CoA. Lauroyl-CoA + Acetyl-CoA <=> CoA + 3-Oxotetradecanoyl-CoA (R03858, EC 2.3.1.16). Catalysed by acetyl-CoA acyltransferase: G655_07445, fadA, G655_10095.
Step 9: Lauroyl-CoA <=> 2-trans-Dodecenoyl-CoA. Lauroyl-CoA + FAD <=> 2-trans-Dodecenoyl-CoA + FADH2 (R03857, EC 1.3.8.7, 1.3.8.8, 1.3.99.-). Catalysed by acyl-CoA dehydrogenase: G655_12265, G655_14030, G655_17545, G655_20955, G655_26240, G655_26320; long-chain-acyl-CoA dehydrogenase: G655_19310, G655_22805; acyl-CoA dehydrogenase: fadE.
Step 10: 2-trans-Dodecenoyl-CoA <=> (S)-3-Hydroxydodecanoyl-CoA. (S)-3-Hydroxydodecanoyl-CoA <=> 2-trans-Dodecenoyl-CoA + H2O (R04170, EC 4.2.1.17). Catalysed by enoyl-CoA hydratase: G655_06840, G655_17065; 3-hydroxyacyl-CoA dehydrogenase / enoyl-CoA hydratase / 3-hydroxybutyryl-CoA epimerase: G655_16485; 3-hydroxyacyl-CoA dehydrogenase / enoyl-CoA hydratase / 3-hydroxybutyryl-CoA epimerase / enoyl-CoA isomerase: fadB.
Step 11: (S)-3-Hydroxydodecanoyl-CoA <=> 3-Oxododecanoyl-CoA. (S)-3-Hydroxydodecanoyl-CoA + NAD+ <=> 3-Oxododecanoyl-CoA + NADH + H+ (R04741, EC 1.1.1.35). Catalysed by 3-hydroxyacyl-CoA dehydrogenase / enoyl-CoA hydratase / 3-hydroxybutyryl-CoA epimerase: G655_16485; 3-hydroxyacyl-CoA dehydrogenase / enoyl-CoA hydratase / 3-hydroxybutyryl-CoA epimerase / enoyl-CoA isomerase: fadB.
Step 12: 3-Oxododecanoyl-CoA <=> Decanoyl-CoA + Acetyl-CoA. Decanoyl-CoA + Acetyl-CoA <=> CoA + 3-Oxododecanoyl-CoA (R04742, EC 2.3.1.16). Catalysed by acetyl-CoA acyltransferase: G655_07445, fadA, G655_10095.
Step 13: Decanoyl-CoA <=> trans-Dec-2-enoyl-CoA. Decanoyl-CoA + FAD <=> trans-Dec-2-enoyl-CoA + FADH2 (R04754, EC 1.3.8.7, 1.3.8.8, 1.3.99.-). Catalysed by acyl-CoA dehydrogenase: G655_12265, G655_14030, G655_17545, G655_20955, G655_26240, G655_26320; long-chain-acyl-CoA dehydrogenase: G655_19310, G655_22805; acyl-CoA dehydrogenase: fadE.
Step 14: trans-Dec-2-enoyl-CoA <=> (S)-Hydroxydecanoyl-CoA. (S)-Hydroxydecanoyl-CoA <=> trans-Dec-2-enoyl-CoA + H2O (R04744, EC 4.2.1.17). Catalysed by enoyl-CoA hydratase: G655_06840, G655_17065; 3-hydroxyacyl-CoA dehydrogenase / enoyl-CoA hydratase / 3-hydroxybutyryl-CoA epimerase: G655_16485; 3-hydroxyacyl-CoA dehydrogenase / enoyl-CoA hydratase / 3-hydroxybutyryl-CoA epimerase / enoyl-CoA isomerase: fadB.
Step 15: (S)-Hydroxydecanoyl-CoA <=> 3-Oxodecanoyl-CoA. Reaction R04743. No gene is listed for this step.
Step 16: 3-Oxodecanoyl-CoA <=> Octanoyl-CoA + Acetyl-CoA. Octanoyl-CoA + Acetyl-CoA <=> CoA + 3-Oxodecanoyl-CoA (R03778, EC 2.3.1.16). Catalysed by acetyl-CoA acyltransferase: G655_07445, fadA, G655_10095.
Step 17: Octanoyl-CoA <=> trans-Oct-2-enoyl-CoA. Octanoyl-CoA + FAD <=> trans-Oct-2-enoyl-CoA + FADH2 (R03777, EC 1.3.8.7, 1.3.8.8, 1.3.99.-). Catalysed by acyl-CoA dehydrogenase: G655_12265, G655_14030, G655_17545, G655_20955, G655_26240, G655_26320; long-chain-acyl-CoA dehydrogenase: G655_19310, G655_22805; acyl-CoA dehydrogenase: fadE.
Step 18: trans-Oct-2-enoyl-CoA <=> (S)-3-Hydroxyoctanoyl-CoA. (S)-3-Hydroxyoctanoyl-CoA <=> trans-Oct-2-enoyl-CoA + H2O (R04746, EC 4.2.1.17). Catalysed by enoyl-CoA hydratase: G655_06840, G655_17065; 3-hydroxyacyl-CoA dehydrogenase / enoyl-CoA hydratase / 3-hydroxybutyryl-CoA epimerase: G655_16485; 3-hydroxyacyl-CoA dehydrogenase / enoyl-CoA hydratase / 3-hydroxybutyryl-CoA epimerase / enoyl-CoA isomerase: fadB.
Step 19: (S)-3-Hydroxyoctanoyl-CoA <=> 3-Oxooctanoyl-CoA. (S)-3-Hydroxyoctanoyl-CoA + NAD+ <=> 3-Oxooctanoyl-CoA + NADH + H+ (R04745, EC 1.1.1.35). Catalysed by 3-hydroxyacyl-CoA dehydrogenase / enoyl-CoA hydratase / 3-hydroxybutyryl-CoA epimerase: G655_16485; 3-hydroxyacyl-CoA dehydrogenase / enoyl-CoA hydratase / 3-hydroxybutyryl-CoA epimerase / enoyl-CoA isomerase: fadB.
Step 20: 3-Oxooctanoyl-CoA <=> Hexanoyl-CoA + Acetyl-CoA. Hexanoyl-CoA + Acetyl-CoA <=> CoA + 3-Oxooctanoyl-CoA (R04747, EC 2.3.1.16). Catalysed by acetyl-CoA acyltransferase: G655_07445, fadA, G655_10095.
Step 21: Hexanoyl-CoA <=> trans-Hex-2-enoyl-CoA. Hexanoyl-CoA + FAD <=> trans-Hex-2-enoyl-CoA + FADH2 (R04751, EC 1.3.8.1, 1.3.8.7, 1.3.8.8, 1.3.99.-). Catalysed by butyryl-CoA dehydrogenase: G655_12255; acyl-CoA dehydrogenase: G655_12265, G655_14030, G655_17545, G655_20955, G655_26240, G655_26320; long-chain-acyl-CoA dehydrogenase: G655_19310, G655_22805; acyl-CoA dehydrogenase: fadE.
Step 22: trans-Hex-2-enoyl-CoA <=> (S)-Hydroxyhexanoyl-CoA. (S)-Hydroxyhexanoyl-CoA <=> trans-Hex-2-enoyl-CoA + H2O (R04749, EC 4.2.1.17). Catalysed by enoyl-CoA hydratase: G655_06840, G655_17065; 3-hydroxyacyl-CoA dehydrogenase / enoyl-CoA hydratase / 3-hydroxybutyryl-CoA epimerase: G655_16485; 3-hydroxyacyl-CoA dehydrogenase / enoyl-CoA hydratase / 3-hydroxybutyryl-CoA epimerase / enoyl-CoA isomerase: fadB.
Step 23: (S)-Hydroxyhexanoyl-CoA <=> 3-Oxohexanoyl-CoA. (S)-Hydroxyhexanoyl-CoA + NAD+ <=> 3-Oxohexanoyl-CoA + NADH + H+ (R04748, EC 1.1.1.35). Catalysed by 3-hydroxyacyl-CoA dehydrogenase / enoyl-CoA hydratase / 3-hydroxybutyryl-CoA epimerase: G655_16485; 3-hydroxyacyl-CoA dehydrogenase / enoyl-CoA hydratase / 3-hydroxybutyryl-CoA epimerase / enoyl-CoA isomerase: fadB.
Step 24: 3-Oxohexanoyl-CoA <=> Butanoyl-CoA + Acetyl-CoA. Acetyl-CoA + Butanoyl-CoA <=> CoA + 3-Oxohexanoyl-CoA (R01177, EC 2.3.1.16, 2.3.1.9). Catalysed by acetyl-CoA C-acetyltransferase: G655_05055, G655_12250, G655_15100, G655_16490, G655_25210; acetyl-CoA acyltransferase: G655_07445, fadA, G655_10095.
Step 25: Butanoyl-CoA <=> Crotonoyl-CoA. Butanoyl-CoA + FAD <=> FADH2 + Crotonoyl-CoA (R01175, EC 1.3.8.1, 1.3.8.7, 1.3.99.-). Catalysed by butyryl-CoA dehydrogenase: G655_12255; acyl-CoA dehydrogenase: G655_12265, G655_14030, G655_17545, G655_20955, G655_26240, G655_26320; acyl-CoA dehydrogenase: fadE.
Step 26: Crotonoyl-CoA <=> (S)-3-Hydroxybutanoyl-CoA. (S)-3-Hydroxybutanoyl-CoA <=> Crotonoyl-CoA + H2O (R03026, EC 4.2.1.17). Catalysed by enoyl-CoA hydratase: G655_06840, G655_17065; 3-hydroxyacyl-CoA dehydrogenase / enoyl-CoA hydratase / 3-hydroxybutyryl-CoA epimerase: G655_16485; 3-hydroxyacyl-CoA dehydrogenase / enoyl-CoA hydratase / 3-hydroxybutyryl-CoA epimerase / enoyl-CoA isomerase: fadB.
Step 27: (S)-3-Hydroxybutanoyl-CoA <=> Acetoacetyl-CoA. (S)-3-Hydroxybutanoyl-CoA + NAD+ <=> Acetoacetyl-CoA + NADH + H+ (R01975, EC 1.1.1.35). Catalysed by 3-hydroxyacyl-CoA dehydrogenase / enoyl-CoA hydratase / 3-hydroxybutyryl-CoA epimerase: G655_16485; 3-hydroxyacyl-CoA dehydrogenase / enoyl-CoA hydratase / 3-hydroxybutyryl-CoA epimerase / enoyl-CoA isomerase: fadB.
Step 28: Acetoacetyl-CoA <=> Acetyl-CoA. 2 Acetyl-CoA <=> CoA + Acetoacetyl-CoA (R00238, EC 2.3.1.16, 2.3.1.9). Catalysed by acetyl-CoA C-acetyltransferase: G655_05055, G655_12250, G655_15100, G655_16490, G655_25210; acetyl-CoA acyltransferase: G655_07445, fadA, G655_10095.

[Citrate cycle (TCA cycle, Krebs cycle) (module M00009, complete in this genome)]
Step 1: Acetyl-CoA + Oxaloacetate <=> Citrate. Citrate + CoA <=> Acetyl-CoA + H2O + Oxaloacetate (R00351, EC 2.3.3.1, 2.3.3.5). Catalysed by citrate synthase: gltA (G655_17310); 2-methylcitrate synthase: G655_21380.
Step 2: Citrate <=> Isocitrate. Citrate <=> cis-Aconitate + H2O (R01325, EC 4.2.1.3). Catalysed by aconitate hydratase 2 / 2-methylisocitrate dehydratase: G655_16230; aconitate hydratase A / 2-methylisocitrate dehydratase: acnA (G655_17405). Then: Isocitrate <=> cis-Aconitate + H2O (R01900, EC 4.2.1.3). Catalysed by aconitate hydratase 2 / 2-methylisocitrate dehydratase: G655_16230; aconitate hydratase A / 2-methylisocitrate dehydratase: acnA. Alternatively: Citrate <=> Isocitrate (R01324, EC 4.2.1.3). Catalysed by aconitate hydratase 2 / 2-methylisocitrate dehydratase: G655_16230; aconitate hydratase A / 2-methylisocitrate dehydratase: acnA.
Step 3: Isocitrate <=> 2-Oxoglutarate. Isocitrate + NADP+ <=> Oxalosuccinate + NADPH + H+ (R01899, EC 1.1.1.42). Catalysed by isocitrate dehydrogenase: G655_11880, G655_11885. Then: Oxalosuccinate <=> 2-Oxoglutarate + CO2 (R00268, EC 1.1.1.42). Catalysed by isocitrate dehydrogenase: G655_11880, G655_11885. Alternatively: Isocitrate + NADP+ <=> 2-Oxoglutarate + CO2 + NADPH + H+ (R00267, EC 1.1.1.42). Catalysed by isocitrate dehydrogenase: G655_11880, G655_11885.
Step 4: 2-Oxoglutarate + Enzyme N6-(lipoyl)lysine => [Dihydrolipoyllysine-residue succinyltransferase] S-succinyldihydrolipoyllysine. 2-Oxoglutarate + Thiamin diphosphate <=> 3-Carboxy-1-hydroxypropyl-ThPP + CO2 (R00621, EC 1.2.4.2). Catalysed by 2-oxoglutarate dehydrogenase E1 component: sucA (G655_17285). Then: 3-Carboxy-1-hydroxypropyl-ThPP + Enzyme N6-(lipoyl)lysine <=> [Dihydrolipoyllysine-residue succinyltransferase] S-succinyldihydrolipoyllysine + Thiamin diphosphate (R03316, EC 1.2.4.2). Catalysed by 2-oxoglutarate dehydrogenase E1 component: sucA. Alternatively: 2-Oxoglutarate + Enzyme N6-(lipoyl)lysine <=> [Dihydrolipoyllysine-residue succinyltransferase] S-succinyldihydrolipoyllysine + CO2 (R01700, EC 1.2.4.2). Catalysed by 2-oxoglutarate dehydrogenase E1 component: sucA.
Step 5: [Dihydrolipoyllysine-residue succinyltransferase] S-succinyldihydrolipoyllysine => Succinyl-CoA + Enzyme N6-(dihydrolipoyl)lysine. Succinyl-CoA + Enzyme N6-(dihydrolipoyl)lysine <=> CoA + [Dihydrolipoyllysine-residue succinyltransferase] S-succinyldihydrolipoyllysine (R02570, EC 2.3.1.61). Catalysed by 2-oxoglutarate dehydrogenase E2 component (dihydrolipoamide succinyltransferase): G655_17280.
Step 6: Enzyme N6-(dihydrolipoyl)lysine <=> Enzyme N6-(lipoyl)lysine. Enzyme N6-(dihydrolipoyl)lysine + NAD+ <=> Enzyme N6-(lipoyl)lysine + NADH + H+ (R07618, EC 1.8.1.4). Catalysed by dihydrolipoyl dehydrogenase: G655_13795, G655_17275, G655_25475.
Step 7: Succinyl-CoA <=> Succinate. ATP + Succinate + CoA <=> ADP + Orthophosphate + Succinyl-CoA (R00405, EC 6.2.1.5). Catalysed by succinyl-CoA synthetase alpha subunit: G655_17265; succinyl-CoA synthetase beta subunit: sucC (G655_17270). Alternatively: Succinyl-CoA + Acetate <=> Acetyl-CoA + Succinate (R10343, EC 2.8.3.18). Catalysed by succinyl-CoA:acetate CoA-transferase: G655_28640.
Step 8: Succinate <=> Fumarate. Quinone + Succinate <=> Hydroquinone + Fumarate (R02164, EC 1.3.5.1). Catalysed by succinate dehydrogenase flavoprotein subunit: sdhA (G655_17295); succinate dehydrogenase iron-sulfur subunit: sdhB (G655_17290); succinate dehydrogenase cytochrome b subunit: G655_17305; succinate dehydrogenase membrane anchor subunit: G655_17300.
Step 9: Fumarate <=> (S)-Malate. (S)-Malate <=> Fumarate + H2O (R01082, EC 4.2.1.2). Catalysed by fumarate hydratase, class I: G655_22285; fumarate hydratase, class II: G655_21085, fumC (G655_22985).
Step 10: (S)-Malate <=> Oxaloacetate. (S)-Malate + Quinone <=> Oxaloacetate + Hydroquinone (R00361, EC 1.1.5.4). Catalysed by malate dehydrogenase (quinone): G655_07455, G655_24480.

[Tetrahydrofolate biosynthesis, GTP => THF (module M00126, complete in this genome)]
Step 1: GTP <=> Formamidopyrimidine nucleoside triphosphate. GTP + H2O <=> Formamidopyrimidine nucleoside triphosphate (R00428, EC 3.5.4.16). Catalysed by GTP cyclohydrolase IA: G655_07530, folE (G655_16815); GTP cyclohydrolase IB: G655_29110.
Step 2: Formamidopyrimidine nucleoside triphosphate <=> 2,5-Diaminopyrimidine nucleoside triphosphate. Formamidopyrimidine nucleoside triphosphate + H2O <=> 2,5-Diaminopyrimidine nucleoside triphosphate + Formate (R05046, EC 3.5.4.16). Catalysed by GTP cyclohydrolase IA: G655_07530, folE; GTP cyclohydrolase IB: G655_29110.
Step 3: 2,5-Diaminopyrimidine nucleoside triphosphate <=> 2,5-Diamino-6-(5'-triphosphoryl-3',4'-trihydroxy-2'-oxopentyl)-amino-4-oxopyrimidine (R05048, EC 3.5.4.16). Catalysed by GTP cyclohydrolase IA: G655_07530, folE; GTP cyclohydrolase IB: G655_29110.
Step 4: 2,5-Diamino-6-(5'-triphosphoryl-3',4'-trihydroxy-2'-oxopentyl)-amino-4-oxopyrimidine <=> 7,8-Dihydroneopterin 3'-triphosphate. 7,8-Dihydroneopterin 3'-triphosphate + H2O <=> 2,5-Diamino-6-(5'-triphosphoryl-3',4'-trihydroxy-2'-oxopentyl)-amino-4-oxopyrimidine (R04639, EC 3.5.4.16). Catalysed by GTP cyclohydrolase IA: G655_07530, folE; GTP cyclohydrolase IB: G655_29110.
Step 5: 7,8-Dihydroneopterin 3'-triphosphate <=> Dihydroneopterin phosphate. Reaction R04638. No gene is listed for this step.
Step 6: Dihydroneopterin phosphate <=> 7,8-Dihydroneopterin. Reaction R04621. No gene is listed for this step.
Alternative to steps 5-6: 7,8-Dihydroneopterin 3'-triphosphate <=> 7,8-Dihydroneopterin. 7,8-Dihydroneopterin 3'-triphosphate + 3 H2O <=> 7,8-Dihydroneopterin + 3 Orthophosphate (R04620, EC 3.1.3.1). Catalysed by alkaline phosphatase: G655_08295; alkaline phosphatase D: G655_05145.
Step 7: 7,8-Dihydroneopterin <=> 6-(Hydroxymethyl)-7,8-dihydropterin. 7,8-Dihydroneopterin <=> Glycolaldehyde + 6-(Hydroxymethyl)-7,8-dihydropterin (R03504, EC 4.1.2.25). Catalysed by 7,8-dihydroneopterin aldolase/epimerase/oxygenase: G655_02945.
Step 8: 6-(Hydroxymethyl)-7,8-dihydropterin <=> 6-Hydroxymethyl-7,8-dihydropterin diphosphate. ATP + 6-(Hydroxymethyl)-7,8-dihydropterin <=> AMP + 6-Hydroxymethyl-7,8-dihydropterin diphosphate (R03503, EC 2.7.6.3). Catalysed by 2-amino-4-hydroxy-6-hydroxymethyldihydropteridine diphosphokinase: G655_02950, G655_24920.
Step 9: From the product of step 7: 6-(Hydroxymethyl)-7,8-dihydropterin <=> Dihydropteroate. 6-(Hydroxymethyl)-7,8-dihydropterin + 4-Aminobenzoate <=> Dihydropteroate + H2O (R03066, EC 2.5.1.15). Catalysed by dihydropteroate synthase: G655_25030.
Step 10: From the product of step 8: 6-Hydroxymethyl-7,8-dihydropterin diphosphate <=> Dihydropteroate. 6-Hydroxymethyl-7,8-dihydropterin diphosphate + 4-Aminobenzoate <=> Diphosphate + Dihydropteroate (R03067, EC 2.5.1.15). Catalysed by dihydropteroate synthase: G655_25030.
Step 11: Dihydropteroate <=> Dihydrofolate. ATP + Dihydropteroate + L-Glutamate <=> ADP + Orthophosphate + Dihydrofolate (R02237, EC 6.3.2.12, 6.3.2.17). Catalysed by dihydrofolate synthase / folylpolyglutamate synthase: G655_09240.
Step 12: Dihydrofolate <=> Tetrahydrofolate. Tetrahydrofolate + NAD+ <=> Dihydrofolate + NADH + H+ (R00936, EC 1.5.1.3). Catalysed by dihydrofolate reductase: G655_01775; dihydromonapterin reductase / dihydrofolate reductase: G655_07535. Alternatively: Tetrahydrofolate + NADP+ <=> Dihydrofolate + NADPH + H+ (R00939, EC 1.5.1.3). Catalysed by dihydrofolate reductase: G655_01775; dihydromonapterin reductase / dihydrofolate reductase: G655_07535.

[De novo purine biosynthesis, PRPP + glutamine => IMP (module M00048, complete in this genome)]
Step 1: 5-Phospho-alpha-D-ribose 1-diphosphate + L-Glutamine <=> 5-Phosphoribosylamine. 5-Phosphoribosylamine + Diphosphate + L-Glutamate <=> L-Glutamine + 5-Phospho-alpha-D-ribose 1-diphosphate + H2O (R01072, EC 2.4.2.14). Catalysed by amidophosphoribosyltransferase: G655_09255.
Step 2: 5-Phosphoribosylamine <=> 5'-Phosphoribosylglycinamide. ATP + 5-Phosphoribosylamine + Glycine <=> ADP + Orthophosphate + 5'-Phosphoribosylglycinamide (R04144, EC 6.3.4.13). Catalysed by phosphoribosylamine---glycine ligase: G655_25605.
Step 3: 5'-Phosphoribosylglycinamide <=> 5'-Phosphoribosyl-N-formylglycinamide. 10-Formyltetrahydrofolate + 5'-Phosphoribosylglycinamide <=> Tetrahydrofolate + 5'-Phosphoribosyl-N-formylglycinamide (R04325, EC 2.1.2.2). Catalysed by phosphoribosylglycinamide formyltransferase 1: purN (G655_20630). Alternatively: Formate + ATP + 5'-Phosphoribosylglycinamide <=> ADP + Orthophosphate + 5'-Phosphoribosyl-N-formylglycinamide (R06974, EC 6.3.1.21). Catalysed by phosphoribosylglycinamide formyltransferase 2: purT (G655_06035).
Step 4: 5'-Phosphoribosyl-N-formylglycinamide <=> 2-(Formamido)-N1-(5'-phosphoribosyl)acetamidine. ATP + 5'-Phosphoribosyl-N-formylglycinamide + L-Glutamine + H2O <=> ADP + Orthophosphate + 2-(Formamido)-N1-(5'-phosphoribosyl)acetamidine + L-Glutamate (R04463, EC 6.3.5.3). Catalysed by phosphoribosylformylglycinamidine synthase: G655_05970.
